One subsystem of 65058.66 (emmamglass/PATHGENN), a genome-scale metabolic model of Corynebacterium ulcerans: 3 reactions and 1 gene.
The model file names no subsystems; reactions are grouped by the subsystem or pathway that their identifiers have in BiGG, VMH, KEGG or MetaCyc, so a group may be only a fragment of its pathway.
Gene identifiers with a prefix, such as svi:Svir_33410, appear to be sequence matches in KEGG and can belong to other species.

1. Deoxyamidinoproclavaminate,2-Oxoglutarate:Oxygen Oxidoreductase (3-Hydroxylating), EC 1.14.11.21
   Deoxyamidinoproclavaminate + O2 + 2-Oxoglutarate → Amidinoproclavaminate + CO2 + Succinate  (cytosol)
   Genes: svi:Svir_33410

2. Proclavaminate,2-Oxoglutarate:Oxygen Oxidoreductase (Cyclyzing), EC 1.14.11.21
   Proclavaminate + O2 + 2-Oxoglutarate → Dihydroclavaminate + H2O + CO2 + Succinate  (cytosol)
   Genes: svi:Svir_33410

3. Dihydroclavaminate,2-Oxoglutarate:Oxygen Oxidoreductase (Desaturating), EC 1.14.11.21
   Dihydroclavaminate + O2 + 2-Oxoglutarate → Clavaminate + H2O + CO2 + Succinate  (cytosol)
   Genes: svi:Svir_33410

Subsystem: Clavulanic acid biosynthesis